A KEGG organism pathway
Organism: Bordetella pertussis CS (Prokaryotes > Bacteria > Betaproteobacteria > Bordetella)
The steps and any description are KEGG's general ones. This genome's genes are matched to them by orthology.

Reactions:
- UDP-glucose <=> UDP-glucuronate. UDP-glucose + H2O + 2 NAD+ <=> UDP-glucuronate + 2 NADH + 2 H+ (R00286, EC 1.1.1.22). Catalysed by UDPglucose 6-dehydrogenase: rkpK (BPTD_3673).
- D-Glucose 1-phosphate => UDP-glucose. UTP + D-Glucose 1-phosphate <=> Diphosphate + UDP-glucose (R00289, EC 2.7.7.9). Catalysed by UTP--glucose-1-phosphate uridylyltransferase: BPTD_3356.
- 2,5-Dioxopentanoate => 2-Oxoglutarate. 2,5-Dioxopentanoate + NAD+ + H2O <=> 2-Oxoglutarate + NADH + H+ (R11768, EC 1.2.1.-). Catalysed by alpha-ketoglutaric semialdehyde dehydrogenase: BPTD_0205, BPTD_0355.
- D-Ribulose 5-phosphate <=> D-Xylulose 5-phosphate (R01529, EC 5.1.3.1). Catalysed by ribulose-phosphate 3-epimerase: rpe (BPTD_3225).
- D-Ribulose 1-phosphate <=> Glycerone phosphate + Glycolaldehyde (R12696, EC 4.1.2.17). Catalysed by L-fuculose-phosphate aldolase: BPTD_2620.

Compounds on the reference map, across all species:
Pyruvate; 2-Oxoglutarate; UDP-glucose; D-Glucose 1-phosphate; Glycerone phosphate; Glycerol; UDP-glucuronate; D-Xylose; D-Glucuronate; D-Ribulose 5-phosphate; 2-Dehydro-3-deoxy-D-gluconate; D-Arabinose; D-Xylulose 5-phosphate; L-Arabinose; Glycolaldehyde; D-Ribulose; D-Xylulose; L-Xylulose; D-Galacturonate; Xylitol; 2,5-Dioxopentanoate; Pectate; Ribitol; D-Lyxose; D-Xylonate; L-Ribulose; D-Mannonate; L-Arabitol; D-Tagaturonate; 3-Dehydro-L-gulonate; Pectin; CDP-ribitol; L-Gulonate; D-Altronate; D-Fructuronate; D-Ribitol 5-phosphate; L-Ribulose 5-phosphate; L-Lyxose; D-Arabitol; D-Xylonolactone; Digalacturonate; L-Glyceraldehyde; D-Xylono-1,4-lactone; beta-D-Glucuronoside; L-Xylulose 5-phosphate; 2-Dehydro-3-deoxy-D-xylonate; 5-Dehydro-4-deoxy-D-glucuronate; (4S)-4,6-Dihydroxy-2,5-dioxohexanoate; (4R,5S)-4,5,6-Trihydroxy-2,3-dioxohexanoate; D-Glucuronate 1-phosphate; L-Xylonate; L-Lyxonate; 4-(4-Deoxy-alpha-D-gluc-4-enuronosyl)-D-galacturonate; L-Xylulose 1-phosphate; 3-Dehydro-L-gulonate 6-phosphate; L-Galactonate; 2-Dehydro-3-deoxy-L-galactonate; D-Ribulose 1-phosphate; 4-Deoxy-L-threo-hex-4-enopyranuronate

Name of this pathway: Pentose and glucuronate interconversions - Bordetella pertussis CS
KEGG pathway bpc00040
Class: Metabolism > Carbohydrate metabolism

Related pathways:
- Glycolysis / Gluconeogenesis; Citrate cycle (TCA cycle); Pentose phosphate pathway; Galactose metabolism; Ascorbate and aldarate metabolism; Amino sugar and nucleotide sugar metabolism; Glycerolipid metabolism; Inositol phosphate metabolism; Riboflavin metabolism
